JX_bin_12_pep (JianfengLiu1/Biohydrogen_GEMs_iMeta): Thiamine metabolism
Organism: an organism or community that the file does not name
3 reactions and 1 gene.
The model file names no subsystems; reactions are grouped by the subsystem or pathway that their identifiers have in BiGG, VMH, KEGG or MetaCyc, so a group may be only a fragment of its pathway.

1. Thiamin phosphatase, EC 3.1.3.2
   H2O + Thiamin monophosphate => Phosphate + Thiamin  (cytosol)
   MetaNetX MNXR138861

2. Thiamine diphosphokinase, EC 2.7.6.2
   ATP + Thiamin => AMP + H+ + Thiamine diphosphate  (cytosol)
   Genes: JX_bin_12_GM000340
   MetaNetX MNXR138867

3. Thiaminase, EC 3.5.99.2
   H2O + Thiamin => 4-Amino-5-hydroxymethyl-2-methylpyrimidine + 4-Methyl-5-(2-hydroxyethyl)-thiazole + H+  (cytosol)
   MetaNetX MNXR138876